Cardiolipin Biosynthesis CL(8:0/24:0/24:0/a-25:0) (SMP0288193)

Organism: Homo sapiens
Category: Metabolite Pathway / Metabolic

Summary
Cardiolipin (CL) is an important component of the inner mitochondrial membrane where it constitutes about 20% of the total lipid composition. It is essential for the optimal function of numerous enzymes that are involved in mitochondrial energy metabolism (Wikipedia). Cardiolipin biosynthesis occurs mainly in the mitochondria, but there also exists an alternative synthesis route for CDP-diacylglycerol that takes place in the endoplasmic reticulum. This second route may supplement this pathway. All membrane-localized enzymes are coloured dark green in the image. First, dihydroxyacetone phosphate (or glycerone phosphate) from glycolysis is used by the cytosolic enzyme glycerol-3-phosphate dehydrogenase [NAD(+)] to synthesize sn-glycerol 3-phosphate. Second, the mitochondrial outer membrane enzyme glycerol-3-phosphate acyltransferase esterifies an acyl-group to the sn-1 position of sn-glycerol 3-phosphate to form 1-acyl-sn-glycerol 3-phosphate (lysophosphatidic acid or LPA). Third, the enzyme 1-acyl-sn-glycerol-3-phosphate acyltransferase converts LPA into phosphatidic acid (PA or 1,2-diacyl-sn-glycerol 3-phosphate) by esterifying an acyl-group to the sn-2 position of the glycerol backbone. PA is then transferred to the inner mitochondrial membrane to continue cardiolipin synthesis. Fourth, magnesium-dependent phosphatidate cytidylyltransferase catalyzes the conversion of PA into CDP-diacylglycerol. Fifth, CDP-diacylglycerol--glycerol-3-phosphate 3-phosphatidyltransferase synthesizes phosphatidylglycerophosphate (PGP). Sixth, phosphatidylglycerophosphatase and protein-tyrosine phosphatase dephosphorylates PGP to form phosphatidylglycerol (PG). Last, cardiolipin synthase catalyzes the synthesis of cardiolipin by transferring a phosphatidyl group from a second CDP-diacylglycerol to PG. It requires a divalent metal cation cofactor.

Proteins
Glycerol-3-phosphate dehydrogenase [NAD(+)], cytoplasmic (GPD1, P21695); 1-Acyl-sn-glycerol-3-phosphate acyltransferase epsilon (AGPAT5, Q9NUQ2); Phosphatidate cytidylyltransferase 2 (CDS2, O95674); CDP-diacylglycerol--glycerol-3-phosphate 3-phosphatidyltransferase, mitochondrial (PGS1, Q32NB8); Phosphatidylglycerophosphatase and protein-tyrosine phosphatase 1 (PTPMT1, Q8WUK0); Cardiolipin synthase (CRLS1, Q9UJA2); Glycerol-3-phosphate acyltransferase

Genes in the diagram
GPAM

Metabolites
Coenzyme A; Cytidine monophosphate; Cytidine triphosphate; Dihydroxyacetone phosphate; Glycerol 3-phosphate; Hydrogen Ion; LysoPA(8:0/0:0); NAD; NADH; Octanoyl-CoA; PG(16:0/16:0); Phosphate; Pyrophosphate; Tetracosanoyl-CoA  ; Water

Reactions among these elements
1. Dihydroxyacetone phosphate + NADH => Glycerol 3-phosphate + NAD; catalyst: Glycerol-3-phosphate dehydrogenase [NAD(+)], cytoplasmic (GPD1)
2. Octanoyl-CoA + Glycerol 3-phosphate => Coenzyme A + LysoPA(8:0/0:0); catalyst: Glycerol-3-phosphate acyltransferase (GPAM)

References
PMID 16678169, PMID 21173190, PMID 22409430, PMID 18238778, PMID 16460752, PMID 24549054, PMID 7772607, PMID 14702039, PMID 17974005